One subsystem of Gut microbiome atlas model msp_1382, a genome-scale metabolic model of Clostridiales bacterium CIM:MAG 1534 (metagenomic species pangenome msp_1382): 3 reactions.
The model file names no subsystems; reactions are grouped by the subsystem or pathway that their identifiers have in BiGG, VMH, KEGG or MetaCyc, so a group may be only a fragment of its pathway.

reaction | equation | compartment | EC | gene rule | PMID
beta-D-Galactosyl-1,4-beta-D-glucosylceramide galactohydrolase | H2O + LacCer → beta D-Galactose + Glucocerebroside | cytosol | 3.2.1.23 | - | -
Acylneuraminyl hydrolase | H2O + GM4 → Neu5Ac + Cerebroside | cytosol | 3.2.1.18 | - | -
Digalactosylceramide galactohydrolase | H2O + Digalactosylceramide → Galactose + Cerebroside | cytosol | 3.2.1.22 | - | -

Subsystem: Sphingolipid metabolism